AGORA2 Staphylococcus epidermidis VCU109: Nucleotide interconversion
Organism: Staphylococcus epidermidis VCU109
69 reactions and 49 genes.

- 2,3-cyclic UMP(1-) + H2O → 3-UMP(2-) + H+ in the cytosol. 2,3-Cyclic UMP 3-nucleotidohydrolase (EC 3.1.4.16), encoded by SEVCU107_RS00460 or SEVCU107_RS10655.
- 2,3-Cyclic CMP + H2O → 3-cmp + H+ in the cytosol. 2,3-Cyclic CMP 3-nucleotidohydrolase (EC 3.1.4.16), encoded by SEVCU107_RS00460 or SEVCU107_RS10655.
- 2,3-Cyclic AMP + H2O → 3-AMP(2-) + H+ in the cytosol. 2,3-Cyclic AMP 3-nucleotidohydrolase (EC 3.1.4.16), encoded by SEVCU107_RS10655 or SEVCU107_RS00460.
- 2,3-Cyclic GMP + H2O → 3-GMP + H+ in the cytosol. 2,3-Cyclic GMP 3-nucleotidohydrolase (EC 3.1.4.16), encoded by SEVCU107_RS00460 or SEVCU107_RS10655.
- AMP + ATP ⇌ 2 ADP in the cytosol. Adenylate Kinase (EC 2.7.4.3), encoded by 904330.3.667_17.peg.
- AMP + triphosphate(5-) ⇌ ADP + Diphosphate in the cytosol. adenylate kinase (Inorganic triphosphate) (EC 2.7.4.3), encoded by SEVCU107_RS07890 or EQW00_RS03655.
- AMP + GTP ⇌ ADP + GDP in the cytosol. Adentylate Kinase (GTP) (EC 2.7.4.10, 2.7.4.4), encoded by 904330.3.667_17.peg.
- ATP → 3,5-cyclic AMP(1-) + Diphosphate in the cytosol. Adenylate Cyclase (EC 4.6.1.1), encoded by (SEVCU107_RS00320 or EQW00_RS09200) or (SEVCU107_RS00320 or EQW00_RS09200).
- Adenosine + ATP → ADP + AMP + H+ in the cytosol. Adenosine Kinase (EC 2.7.1.20, 2.7.1.74), encoded by WP_001830774.1 or SEVCU107_RS03020.
- ADPribose + H2O → AMP + 2 H+ + alpha-D-Ribose 5-phosphate in the cytosol. ADPribose Diphosphatase (EC 3.6.1.13), encoded by SEVCU107_RS05570 or EQW00_RS06765.
- H2O + adenosine 3,5-bismonophosphate(4-) → AMP + phosphate in the cytosol. 3, 5-Bisphosphate Nucleotidase (EC 3.1.3.7, 3.1.3.97), no gene assigned.
- ATP + Cytidine → ADP + CMP + H+ in the cytosol. ATPcytidine 5-Phosphotransferase (EC 2.7.1.213, 2.7.1.48), encoded by SEVCU107_RS11100 or udk.
- Cytidine + GTP → CMP + GDP + H+ in the cytosol. cytidine kinase (GTP) (EC 2.7.1.213, 2.7.1.48), encoded by SEVCU107_RS11100 or udk.
- ATP + CMP ⇌ ADP + CDP in the cytosol. Cytidylate Kinase (CMP) (EC 2.7.4.14, 2.7.4.25), encoded by WP_002439971.1 or SEVCU107_RS05650.
- AMP + CTP ⇌ ADP + CDP in the cytosol. adenylate kinase (CTP), encoded by 904330.3.667_17.peg.
- ATP + CDP ⇌ ADP + CTP in the cytosol. Nucleoside-Diphosphate Kinase (ATP:CDP) (EC 2.7.4.6), encoded by SEVCU107_RS05690 or ndk.
- CTP + Reduced thioredoxin → dCTP + H2O + Oxidized thioredoxin in the cytosol. ribonucleoside-triphosphate reductase (CTP) (EC 1.17.4.2), encoded by SEVCU107_RS01080.
- AMP + dCTP ⇌ ADP + dCDP in the cytosol. adenylate kinase (dCTP), encoded by 904330.3.667_17.peg.
- ATP + dCMP ⇌ ADP + dCDP in the cytosol. Cytidylate Kinase (dCMP) (EC 2.7.4.13, 2.7.4.14, 2.7.4.25), encoded by WP_002439971.1 or SEVCU107_RS05650.
- ATP + dCDP ⇌ ADP + dCTP in the cytosol. Nucleoside-Diphosphate Kinase (ATP:dCDP) (EC 2.7.4.6), encoded by SEVCU107_RS05690 or ndk.
- CDP + Reduced thioredoxin → dCDP + H2O + Oxidized thioredoxin in the cytosol. Ribonucleoside-Diphosphate Reductase (CDP) (EC 1.17.4.1), encoded by unknown gene and SEVCU107_RS03235 and SEVCU107_RS03240.
- ATP + 2-deoxyadenosine → ADP + dAMP(2-) + H+ in the cytosol. Deoxyadenosine Kinase (EC 2.7.1.145, 2.7.1.74, 2.7.1.76), encoded by (SEVCU107_RS04050 or SEVCU107_RS04045) and (SEVCU107_RS04045 or SEVCU107_RS04050 or WP_002456016.1).
- ATP + dAMP(2-) ⇌ ADP + dADP in the cytosol. ATP:AMP Phosphotransferase Ec:2.7.4.11, encoded by SEVCU107_RS07890 or EQW00_RS03655.
- AMP + dATP ⇌ ADP + dADP in the cytosol. adenylate kinase (dATP), encoded by 904330.3.667_17.peg.
- dATP + GMP ⇌ dADP + GDP in the cytosol. guanylate kinase (GMPdATP) (EC 2.7.4.8), encoded by SEVCU107_RS06980 or gmk.
- ATP + dADP ⇌ ADP + dATP in the cytosol. Nucleoside-Diphosphate Kinase (ATP:dADP) (EC 2.7.4.6), encoded by SEVCU107_RS05690 or ndk.
- ATP + Deoxyuridine → ADP + dUMP + H+ in the cytosol. Deoxyuridine Kinase (ATP:Deoxyuridine) (EC 2.7.1.145, 2.7.1.21), encoded by (SEVCU107_RS04730 or WP_001829979.1) or cysC.
- dUMP + 5,10-Methylenetetrahydrofolate → 7,8-Dihydrofolate + dTMP in the cytosol. Thymidylate Synthase (EC 2.1.1.45), encoded by 904330.3.1052_20.peg.
- ATP + dTMP → ADP + dTDP in the cytosol. DTMP Kinase (EC 2.7.4.12, 2.7.4.13, 2.7.4.9), encoded by SEVCU107_RS10065 or tmk.
- AMP + dTTP ⇌ ADP + dTDP in the cytosol. adenylate kinase (dTTP), encoded by 904330.3.667_17.peg.
- ATP + dTDP ⇌ ADP + dTTP in the cytosol. Nucleoside-Diphosphate Kinase (ATP:dTDP) (EC 2.7.4.6), encoded by SEVCU107_RS05690 or ndk.
- ATP + dUMP ⇌ ADP + dUDP in the cytosol. ATP:dUMP Phosphotransferase (EC 3.2.1.18), encoded by SEVCU107_RS06980 or gmk.
- AMP + dUTP ⇌ ADP + dUDP in the cytosol. adenylate kinase (dUTP), encoded by 904330.3.667_17.peg.
- ATP + dUDP ⇌ ADP + dUTP in the cytosol. Nucleoside-Diphosphate Kinase (ATP:dUDP) (EC 2.7.4.6), encoded by SEVCU107_RS05690 or ndk.
- Deoxyuridine + phosphate ⇌ 2-Deoxy-D-ribose 1-phosphate + uracil in the cytosol. Deoxyuridine Phosphorylase (EC 2.4.2.1, 2.4.2.2, 2.4.2.3, 2.4.2.4), encoded by SEVCU107_RS04635 or (SEVCU107_RS04645 or WP_002440546.1) or WP_002440540.1.
- Guanosine + H2O → Guanine + D-ribose in the cytosol. Guanosine ribohydrolase (EC 3.2.2.1), encoded by SEVCU107_RS04185.
- H2O + Inosine → Hypoxanthine + D-ribose in the cytosol. Inosine hydrolase (EC 3.2.2.8), encoded by SEVCU107_RS04185 or mutM.
- ATP + GDP ⇌ ADP + GTP in the cytosol. Nucleoside-Diphosphate Kinase (ATP:GDP) (EC 2.7.4.6), encoded by SEVCU107_RS05690 or ndk.
- ATP + dIDP ⇌ ADP + dITP(4-) in the cytosol. Nucleoside-Diphosphate Kinase (ATP:DIDP) (EC 2.7.4.6), encoded by ndk.
- ATP + UDP ⇌ ADP + UTP in the cytosol. Nucleoside-Diphosphate Kinase (ATP:UDP) (EC 2.7.4.6), encoded by 904330.3.1087_16.peg.
- ATP + Ammonium + UTP → ADP + CTP + 2 H+ + phosphate in the cytosol. CTP Synthase (NH3) (EC 6.3.4.2), encoded by SEVCU107_RS04695 or (SEVCU107_RS08850 or EQW00_RS09350).
- Cytidine + UTP → CMP + H+ + UDP in the cytosol. UTPcytidine 5-phosphotransferase (EC 2.7.1.48), encoded by SEVCU107_RS11100 or udk.
- Reduced thioredoxin + UTP → dUTP + H2O + Oxidized thioredoxin in the cytosol. ribonucleoside-triphosphate reductase (UTP) (EC 1.17.4.2), encoded by SEVCU107_RS01080.
- AMP + UTP ⇌ ADP + UDP in the cytosol. Uridine triphosphate:AMP phosphotransferase (EC 2.7.4.10), encoded by 904330.3.667_17.peg.
- ATP + Nucleoside phosphate ⇌ ADP + Nucleoside diphosphate in the cytosol. ATP:nucleoside-phosphate phosphotransferase, encoded by SEVCU107_RS06980 or gmk.
- Adenosine + phosphate ⇌ Adenine + alpha-D-Ribose 1-phosphate in the cytosol. Purine-Nucleoside Phosphorylase (Adenosine) (EC 2.4.2.1), encoded by SEVCU107_RS04635 or WP_002440540.1.
- phosphate + xanthosine ⇌ alpha-D-Ribose 1-phosphate + Xanthine in the cytosol. Purine-Nucleoside Phosphorylase (Xanthosine) (EC 2.4.2.-, 2.4.2.1), encoded by SEVCU107_RS04635 or WP_002440540.1.
- ADP + Reduced thioredoxin → dADP + H2O + Oxidized thioredoxin in the cytosol. Ribonucleoside-Diphosphate Reductase (ADP) (EC 1.17.4.1), encoded by SEVCU107_RS03235 and SEVCU107_RS03240 and unknown gene.
- GDP + Reduced thioredoxin → dGDP + H2O + Oxidized thioredoxin in the cytosol. Ribonucleoside-Diphosphate Reductase (GDP) (EC 1.17.4.1), encoded by SEVCU107_RS03235 and SEVCU107_RS03240 and unknown gene.
- AMP + dGTP ⇌ ADP + dGDP in the cytosol. adenylate kinase (dGTP), encoded by 904330.3.667_17.peg.
- ATP + dGMP ⇌ ADP + dGDP in the cytosol. Deoxyguanylate Kinase (dGMP:ATP) (EC 2.7.4.12, 2.7.4.13, 2.7.4.8), encoded by (gmk or SEVCU107_RS06980) or (SEVCU107_RS06980 or gmk).
- ATP + dGDP ⇌ ADP + dGTP in the cytosol. Nucleoside-Diphosphate Kinase (ATP:dGDP) (EC 2.7.4.6), encoded by SEVCU107_RS05690 or ndk.
- Reduced thioredoxin + UDP → dUDP + H2O + Oxidized thioredoxin in the cytosol. Ribonucleoside-Diphosphate Reductase (UDP) (EC 1.17.4.1), encoded by unknown gene and SEVCU107_RS03235 and SEVCU107_RS03240.
- ATP + Reduced thioredoxin → dATP + H2O + Oxidized thioredoxin in the cytosol. ribonucleoside-triphosphate reductase (ATP) (EC 1.17.4.2), encoded by SEVCU107_RS01080.
- GTP + Reduced thioredoxin → dGTP + H2O + Oxidized thioredoxin in the cytosol. ribonucleoside-triphosphate reductase (GTP) (EC 1.17.4.2), encoded by SEVCU107_RS01080.
- ATP + H+ + sulfate → 5-adenylyl sulfate(2-) + Diphosphate in the cytosol. Sulfate Adenylyltransferase (EC 2.7.7.4), encoded by 904330.3.1913_4.peg or 904330.3.1915_11.peg.
- 5-adenylyl sulfate(2-) + ATP → ADP + H+ + Phosphoadenosine phosphosulfate in the cytosol. Adenylyl-Sulfate Kinase (EC 2.7.1.25), encoded by 904330.3.353.peg.
- ATP + Thymidine → ADP + dTMP + H+ in the cytosol. Thymidine Kinase (ATP:Thymidine) (EC 2.7.1.145, 2.7.1.21), encoded by (WP_001829979.1 or SEVCU107_RS04730) or cysC.
- ATP + UMP ⇌ ADP + UDP in the cytosol. UMP Kinase (EC 2.7.4.14, 2.7.4.22, 2.7.4.4), encoded by (EQW00_RS03655 or SEVCU107_RS07890) or (gmk or SEVCU107_RS06980).
- ATP + Deoxyguanosine → ADP + dGMP + H+ in the cytosol. ATP:Deoxyguanosine 5-Phosphotransferase (EC 2.7.1.113), encoded by ((SEVCU107_RS04045 or SEVCU107_RS04050) and (WP_002456016.1 or SEVCU107_RS04050 or SEVCU107_RS04045)) or (SEVCU107_RS04045 or SEVCU107_RS04050 or WP_002456016.1).
- Guanosine + H2O + H+ ⇌ Ammonium + xanthosine in the cytosol. Guanosine Aminohydrolase (EC 3.5.4.15), encoded by SEVCU107_RS00975.
- H2O + xanthosine → D-ribose + Xanthine in the cytosol. Xanthosine hydrolase (EC 3.2.2.8), encoded by SEVCU107_RS04185.
- L-aspartate + GTP + IMP → N6-(1,2-Dicarboxyethyl)-AMP + GDP + 2 H+ + phosphate in the cytosol. Adenylosuccinate Synthase (EC 6.3.4.4), encoded by 904330.3.121.peg.
- Cytidine + ITP(3-) → CMP + H+ + IDP(3-) in the cytosol. ITPcytidine 5-phosphotransferase (EC 2.7.4.14), encoded by WP_002439971.1 or SEVCU107_RS05650.
- ATP + IDP(3-) ⇌ ADP + ITP(3-) in the cytosol. Nucleoside-Diphosphate Kinase (ATP:IDP) (EC 2.7.4.6), encoded by SEVCU107_RS05690 or ndk.
- ATP + GMP ⇌ ADP + GDP in the cytosol. Guanylate Kinase (GMP:ATP) (EC 2.7.4.8), encoded by (SEVCU107_RS06980 or gmk) or (SEVCU107_RS06980 or gmk).
- GMP + 2 H+ + NADPH → IMP + NADP+ + Ammonium in the cytosol. GMP Reductase (EC 1.7.1.7), encoded by 904330.3.339.peg.
- H2O + IMP + NAD+ → H+ + NADH + Xanthosine 5-phosphate in the cytosol. IMP Dehydrogenase (EC 1.1.1.205), encoded by 904330.3.980_19.peg.
- ATP + L-glutamine + H2O + Xanthosine 5-phosphate → AMP + L-glutamate + GMP + 2 H+ + Diphosphate in the cytosol. GMP Synthase (EC 6.3.5.2), encoded by 904330.3.981_17.peg.